Reactions with no subsystem in Bacillus cereus (strain AH820) (part 6 of 76)
Subsystem of Path2Models BMID000000140499, a genome-scale metabolic model of Bacillus cereus (strain AH820). It holds 771 reactions and 20000 genes.

reaction | equation | compartment | EC | gene rule | PMID
(continued) or MetaCyc_GHSL_2_MONOMER_2051 or MetaCyc_GHSL_2_MONOMER_2052 or MetaCyc_GHSL_2_MONOMER_2053 or MetaCyc_GHSL_2_MONOMER_2054 or MetaCyc_GHSL_2_MONOMER_2055 or MetaCyc_GHSL_2_MONOMER_2056 or MetaCyc_GHSL_2_MONOMER_2057 or MetaCyc_GHSL_2_MONOMER_2058 or MetaCyc_GHSL_2_MONOMER_2059 or MetaCyc_GHSL_2_MONOMER_2060 or MetaCyc_GHSL_2_MONOMER_2061 or MetaCyc_GHSL_2_MONOMER_2062 or MetaCyc_GHSL_2_MONOMER_2063 or MetaCyc_GHSL_2_MONOMER_2064 or MetaCyc_GHSL_2_MONOMER_2065 or MetaCyc_GHSL_2_MONOMER_2066 or MetaCyc_GHSL_2_MONOMER_2067 or MetaCyc_GHSL_2_MONOMER_2068 or MetaCyc_GHSL_2_MONOMER_2069 or MetaCyc_GHSL_2_MONOMER_2070 or MetaCyc_GHSL_2_MONOMER_2071 or MetaCyc_GHSL_2_MONOMER_2072 or MetaCyc_GHSL_2_MONOMER_2073 or MetaCyc_GHSL_2_MONOMER_2074 or MetaCyc_GHSL_2_MONOMER_2075 or MetaCyc_GHSL_2_MONOMER_2076 or MetaCyc_GHSL_2_MONOMER_2077 or MetaCyc_GHSL_2_MONOMER_2078 or MetaCyc_GHSL_2_MONOMER_2079 or MetaCyc_GHSL_2_MONOMER_2080 or MetaCyc_GHSL_2_MONOMER_2081 or MetaCyc_GHSL_2_MONOMER_2082 or MetaCyc_GHSL_2_MONOMER_2083 or MetaCyc_GHSL_2_MONOMER_2084 or MetaCyc_GHSL_2_MONOMER_2085 or MetaCyc_GHSL_2_MONOMER_2086 or MetaCyc_GHSL_2_MONOMER_2087 or MetaCyc_GHSL_2_MONOMER_2088 or MetaCyc_GHSL_2_MONOMER_2089 or MetaCyc_GHSL_2_MONOMER_2090 or MetaCyc_GHSL_2_MONOMER_2091 or MetaCyc_GHSL_2_MONOMER_2092 or MetaCyc_GHSL_2_MONOMER_2093 or MetaCyc_GHSL_2_MONOMER_2094 or MetaCyc_GHSL_2_MONOMER_2095 or MetaCyc_GHSL_2_MONOMER_2096 or MetaCyc_GHSL_2_MONOMER_2097 or MetaCyc_GHSL_2_MONOMER_2098 or MetaCyc_GHSL_2_MONOMER_2099 or MetaCyc_GHSL_2_MONOMER_2100 or MetaCyc_GHSL_2_MONOMER_2101 or MetaCyc_GHSL_2_MONOMER_2102 or MetaCyc_GHSL_2_MONOMER_2103 or MetaCyc_GHSL_2_MONOMER_2104 or MetaCyc_GHSL_2_MONOMER_2105 or MetaCyc_GHSL_2_MONOMER_2106 or MetaCyc_GHSL_2_MONOMER_2107 or MetaCyc_GHSL_2_MONOMER_2108 or MetaCyc_GHSL_2_MONOMER_2109 or MetaCyc_GHSL_2_MONOMER_2110 or MetaCyc_GHSL_2_MONOMER_2111 or MetaCyc_GHSL_2_MONOMER_2112 or MetaCyc_GHSL_2_MONOMER_2113 or MetaCyc_GHSL_2_MONOMER_2114 or MetaCyc_GHSL_2_MONOMER_2115 or MetaCyc_GHSL_2_MONOMER_2116 or MetaCyc_GHSL_2_MONOMER_2117 or MetaCyc_GHSL_2_MONOMER_2118 or MetaCyc_GHSL_2_MONOMER_2119 or MetaCyc_GHSL_2_MONOMER_2120 or MetaCyc_GHSL_2_MONOMER_2121 or MetaCyc_GHSL_2_MONOMER_2122 or MetaCyc_GHSL_2_MONOMER_2123 or MetaCyc_GHSL_2_MONOMER_2124 or MetaCyc_GHSL_2_MONOMER_2125 or MetaCyc_GHSL_2_MONOMER_2126 or MetaCyc_GHSL_2_MONOMER_2127 or MetaCyc_GHSL_2_MONOMER_2128 or MetaCyc_GHSL_2_MONOMER_2129 or MetaCyc_GHSL_2_MONOMER_2130 or MetaCyc_GHSL_2_MONOMER_2131 or MetaCyc_GHSL_2_MONOMER_2132 or MetaCyc_GHSL_2_MONOMER_2133 or MetaCyc_GHSL_2_MONOMER_2134 or MetaCyc_GHSL_2_MONOMER_2135 or MetaCyc_GHSL_2_MONOMER_2136 or MetaCyc_GHSL_2_MONOMER_2137 or MetaCyc_GHSL_2_MONOMER_2138 or MetaCyc_GHSL_2_MONOMER_2139 or MetaCyc_GHSL_2_MONOMER_2140 or MetaCyc_GHSL_2_MONOMER_2141 or MetaCyc_GHSL_2_MONOMER_2142 or MetaCyc_GHSL_2_MONOMER_2143 or MetaCyc_GHSL_2_MONOMER_2144 or MetaCyc_GHSL_2_MONOMER_2145 or MetaCyc_GHSL_2_MONOMER_2146 or MetaCyc_GHSL_2_MONOMER_2147 or MetaCyc_GHSL_2_MONOMER_2148 or MetaCyc_GHSL_2_MONOMER_2149 or MetaCyc_GHSL_2_MONOMER_2150 or MetaCyc_GHSL_2_MONOMER_2151 or MetaCyc_GHSL_2_MONOMER_2152 or MetaCyc_GHSL_2_MONOMER_2153 or MetaCyc_GHSL_2_MONOMER_2154 or MetaCyc_GHSL_2_MONOMER_2155 or MetaCyc_GHSL_2_MONOMER_2156 or MetaCyc_GHSL_2_MONOMER_2157 or MetaCyc_GHSL_2_MONOMER_2158 or MetaCyc_GHSL_2_MONOMER_2159 or MetaCyc_GHSL_2_MONOMER_2160 or MetaCyc_GHSL_2_MONOMER_2161 or MetaCyc_GHSL_2_MONOMER_2162 or MetaCyc_GHSL_2_MONOMER_2163 or MetaCyc_GHSL_2_MONOMER_2164 or MetaCyc_GHSL_2_MONOMER_2165 or MetaCyc_GHSL_2_MONOMER_2166 or MetaCyc_GHSL_2_MONOMER_2167 or MetaCyc_GHSL_2_MONOMER_2168 or MetaCyc_GHSL_2_MONOMER_2169 or MetaCyc_GHSL_2_MONOMER_2170 or MetaCyc_GHSL_2_MONOMER_2171 or MetaCyc_GHSL_2_MONOMER_2172 or MetaCyc_GHSL_2_MONOMER_2173 or MetaCyc_GHSL_2_MONOMER_2174 or MetaCyc_GHSL_2_MONOMER_2175 or MetaCyc_GHSL_2_MONOMER_2176 or MetaCyc_GHSL_2_MONOMER_2177 or MetaCyc_GHSL_2_MONOMER_2178 or MetaCyc_GHSL_2_MONOMER_2179 or MetaCyc_GHSL_2_MONOMER_2180 or MetaCyc_GHSL_2_MONOMER_2181 or MetaCyc_GHSL_2_MONOMER_2182 or MetaCyc_GHSL_2_MONOMER_2183 or MetaCyc_GHSL_2_MONOMER_2184 or MetaCyc_GHSL_2_MONOMER_2185 or MetaCyc_GHSL_2_MONOMER_2186 or MetaCyc_GHSL_2_MONOMER_2187 or MetaCyc_GHSL_2_MONOMER_2188 or MetaCyc_GHSL_2_MONOMER_2189 or MetaCyc_GHSL_2_MONOMER_2190 or MetaCyc_GHSL_2_MONOMER_2191 or MetaCyc_GHSL_2_MONOMER_2192 or MetaCyc_GHSL_2_MONOMER_2193 or MetaCyc_GHSL_2_MONOMER_2194 or MetaCyc_GHSL_2_MONOMER_2195 or MetaCyc_GHSL_2_MONOMER_2196 or MetaCyc_GHSL_2_MONOMER_2197 or MetaCyc_GHSL_2_MONOMER_2198 or MetaCyc_GHSL_2_MONOMER_2199 or MetaCyc_GHSL_2_MONOMER_2200 or MetaCyc_GHSL_2_MONOMER_2201 or MetaCyc_GHSL_2_MONOMER_2202 or MetaCyc_GHSL_2_MONOMER_2203 or MetaCyc_GHSL_2_MONOMER_2204 or MetaCyc_GHSL_2_MONOMER_2205 or MetaCyc_GHSL_2_MONOMER_2206 or MetaCyc_GHSL_2_MONOMER_2207 or MetaCyc_GHSL_2_MONOMER_2208 or MetaCyc_GHSL_2_MONOMER_2209 or MetaCyc_GHSL_2_MONOMER_2210 or MetaCyc_GHSL_2_MONOMER_2211 or MetaCyc_GHSL_2_MONOMER_2212 or MetaCyc_GHSL_2_MONOMER_2213 or MetaCyc_GHSL_2_MONOMER_2214 or MetaCyc_GHSL_2_MONOMER_2215 or MetaCyc_GHSL_2_MONOMER_2216 or MetaCyc_GHSL_2_MONOMER_2217 or MetaCyc_GHSL_2_MONOMER_2218 or MetaCyc_GHSL_2_MONOMER_2219 or MetaCyc_GHSL_2_MONOMER_2220 or MetaCyc_GHSL_2_MONOMER_2221 or MetaCyc_GHSL_2_MONOMER_2222 or MetaCyc_GHSL_2_MONOMER_2223 or MetaCyc_GHSL_2_MONOMER_2224 or MetaCyc_GHSL_2_MONOMER_2225 or MetaCyc_GHSL_2_MONOMER_2226 or MetaCyc_GHSL_2_MONOMER_2227 or MetaCyc_GHSL_2_MONOMER_2228 or MetaCyc_GHSL_2_MONOMER_2229 or MetaCyc_GHSL_2_MONOMER_2230 or MetaCyc_GHSL_2_MONOMER_2231 or MetaCyc_GHSL_2_MONOMER_2232 or MetaCyc_GHSL_2_MONOMER_2233 or MetaCyc_GHSL_2_MONOMER_2234 or MetaCyc_GHSL_2_MONOMER_2235 or MetaCyc_GHSL_2_MONOMER_2236 or MetaCyc_GHSL_2_MONOMER_2237 or MetaCyc_GHSL_2_MONOMER_2238 or MetaCyc_GHSL_2_MONOMER_2239 or MetaCyc_GHSL_2_MONOMER_2240 or MetaCyc_GHSL_2_MONOMER_2241 or MetaCyc_GHSL_2_MONOMER_2242 or MetaCyc_GHSL_2_MONOMER_2243 or MetaCyc_GHSL_2_MONOMER_2244 or MetaCyc_GHSL_2_MONOMER_2245 or MetaCyc_GHSL_2_MONOMER_2246 or MetaCyc_GHSL_2_MONOMER_2247 or MetaCyc_GHSL_2_MONOMER_2248 or MetaCyc_GHSL_2_MONOMER_2249 or MetaCyc_GHSL_2_MONOMER_2250 or MetaCyc_GHSL_2_MONOMER_2251 or MetaCyc_GHSL_2_MONOMER_2252 or MetaCyc_GHSL_2_MONOMER_2253 or MetaCyc_GHSL_2_MONOMER_2254 or MetaCyc_GHSL_2_MONOMER_2255 or MetaCyc_GHSL_2_MONOMER_2256 or MetaCyc_GHSL_2_MONOMER_2257 or MetaCyc_GHSL_2_MONOMER_2258 or MetaCyc_GHSL_2_MONOMER_2259 or MetaCyc_GHSL_2_MONOMER_2260 or MetaCyc_GHSL_2_MONOMER_2261 or MetaCyc_GHSL_2_MONOMER_2262 or MetaCyc_GHSL_2_MONOMER_2263 or MetaCyc_GHSL_2_MONOMER_2264 or MetaCyc_GHSL_2_MONOMER_2265 or MetaCyc_GHSL_2_MONOMER_2266 or MetaCyc_GHSL_2_MONOMER_2267 or MetaCyc_GHSL_2_MONOMER_2268 or MetaCyc_GHSL_2_MONOMER_2269 or MetaCyc_GHSL_2_MONOMER_2270 or MetaCyc_GHSL_2_MONOMER_2271 or MetaCyc_GHSL_2_MONOMER_2272 or MetaCyc_GHSL_2_MONOMER_2273 or MetaCyc_GHSL_2_MONOMER_2274 or MetaCyc_GHSL_2_MONOMER_2275 or MetaCyc_GHSL_2_MONOMER_2276 or MetaCyc_GHSL_2_MONOMER_2277 or MetaCyc_GHSL_2_MONOMER_2278 or MetaCyc_GHSL_2_MONOMER_2279 or MetaCyc_GHSL_2_MONOMER_2280 or MetaCyc_GHSL_2_MONOMER_2281 or MetaCyc_GHSL_2_MONOMER_2282 or MetaCyc_GHSL_2_MONOMER_2283 or MetaCyc_GHSL_2_MONOMER_2284 or MetaCyc_GHSL_2_MONOMER_2285 or MetaCyc_GHSL_2_MONOMER_2286 or MetaCyc_GHSL_2_MONOMER_2287 or MetaCyc_GHSL_2_MONOMER_2288 or MetaCyc_GHSL_2_MONOMER_2289 or MetaCyc_GHSL_2_MONOMER_2290 or MetaCyc_GHSL_2_MONOMER_2291 or MetaCyc_GHSL_2_MONOMER_2292 or MetaCyc_GHSL_2_MONOMER_2293 or MetaCyc_GHSL_2_MONOMER_2294 or MetaCyc_GHSL_2_MONOMER_2295 or MetaCyc_GHSL_2_MONOMER_2296 or MetaCyc_GHSL_2_MONOMER_2297 or MetaCyc_GHSL_2_MONOMER_2298 or MetaCyc_GHSL_2_MONOMER_2299 or MetaCyc_GHSL_2_MONOMER_2300 or MetaCyc_GHSL_2_MONOMER_2301 or MetaCyc_GHSL_2_MONOMER_2302 or MetaCyc_GHSL_2_MONOMER_2303 or MetaCyc_GHSL_2_MONOMER_2304 or MetaCyc_GHSL_2_MONOMER_2305 or MetaCyc_GHSL_2_MONOMER_2306 or MetaCyc_GHSL_2_MONOMER_2307 or MetaCyc_GHSL_2_MONOMER_2308 or MetaCyc_GHSL_2_MONOMER_2309 or MetaCyc_GHSL_2_MONOMER_2310 or MetaCyc_GHSL_2_MONOMER_2311 or MetaCyc_GHSL_2_MONOMER_2312 or MetaCyc_GHSL_2_MONOMER_2313 or MetaCyc_GHSL_2_MONOMER_2314 or MetaCyc_GHSL_2_MONOMER_2315 or MetaCyc_GHSL_2_MONOMER_2316 or MetaCyc_GHSL_2_MONOMER_2317 or MetaCyc_GHSL_2_MONOMER_2318 or MetaCyc_GHSL_2_MONOMER_2319 or MetaCyc_GHSL_2_MONOMER_2320 or MetaCyc_GHSL_2_MONOMER_2321 or MetaCyc_GHSL_2_MONOMER_2322 or MetaCyc_GHSL_2_MONOMER_2323 or MetaCyc_GHSL_2_MONOMER_2324 or MetaCyc_GHSL_2_MONOMER_2325 or MetaCyc_GHSL_2_MONOMER_2326 or MetaCyc_GHSL_2_MONOMER_2327 or MetaCyc_GHSL_2_MONOMER_2328 or MetaCyc_GHSL_2_MONOMER_2329 or MetaCyc_GHSL_2_MONOMER_2330 or MetaCyc_GHSL_2_MONOMER_2331 or MetaCyc_GHSL_2_MONOMER_2332 or MetaCyc_GHSL_2_MONOMER_2333 or MetaCyc_GHSL_2_MONOMER_2334 or MetaCyc_GHSL_2_MONOMER_2335 or MetaCyc_GHSL_2_MONOMER_2336 or MetaCyc_GHSL_2_MONOMER_2337 or MetaCyc_GHSL_2_MONOMER_2338 or MetaCyc_GHSL_2_MONOMER_2339 or MetaCyc_GHSL_2_MONOMER_2340 or MetaCyc_GHSL_2_MONOMER_2341 or MetaCyc_GHSL_2_MONOMER_2342 or MetaCyc_GHSL_2_MONOMER_2343 or MetaCyc_GHSL_2_MONOMER_2344 or MetaCyc_GHSL_2_MONOMER_2345 or MetaCyc_GHSL_2_MONOMER_2346 or MetaCyc_GHSL_2_MONOMER_2347 or MetaCyc_GHSL_2_MONOMER_2348 or MetaCyc_GHSL_2_MONOMER_2349 or MetaCyc_GHSL_2_MONOMER_2350 or MetaCyc_GHSL_2_MONOMER_2351 or MetaCyc_GHSL_2_MONOMER_2352 or MetaCyc_GHSL_2_MONOMER_2353 or MetaCyc_GHSL_2_MONOMER_2354 or MetaCyc_GHSL_2_MONOMER_2355 or MetaCyc_GHSL_2_MONOMER_2356 or MetaCyc_GHSL_2_MONOMER_2357 or MetaCyc_GHSL_2_MONOMER_2358 or MetaCyc_GHSL_2_MONOMER_2359 or MetaCyc_GHSL_2_MONOMER_2360 or MetaCyc_GHSL_2_MONOMER_2361 or MetaCyc_GHSL_2_MONOMER_2362 or MetaCyc_GHSL_2_MONOMER_2363 or MetaCyc_GHSL_2_MONOMER_2364 or MetaCyc_GHSL_2_MONOMER_2365 or MetaCyc_GHSL_2_MONOMER_2366 or MetaCyc_GHSL_2_MONOMER_2367 or MetaCyc_GHSL_2_MONOMER_2368 or MetaCyc_GHSL_2_MONOMER_2369 or MetaCyc_GHSL_2_MONOMER_2370 or MetaCyc_GHSL_2_MONOMER_2371 or MetaCyc_GHSL_2_MONOMER_2372 or MetaCyc_GHSL_2_MONOMER_2373 or MetaCyc_GHSL_2_MONOMER_2374 or MetaCyc_GHSL_2_MONOMER_2375 or MetaCyc_GHSL_2_MONOMER_2376 or MetaCyc_GHSL_2_MONOMER_2377 or MetaCyc_GHSL_2_MONOMER_2378 or MetaCyc_GHSL_2_MONOMER_2379 or MetaCyc_GHSL_2_MONOMER_2380 or MetaCyc_GHSL_2_MONOMER_2381 or MetaCyc_GHSL_2_MONOMER_2382 or MetaCyc_GHSL_2_MONOMER_2383 or MetaCyc_GHSL_2_MONOMER_2384 or MetaCyc_GHSL_2_MONOMER_2385 or MetaCyc_GHSL_2_MONOMER_2386 or MetaCyc_GHSL_2_MONOMER_2387 or MetaCyc_GHSL_2_MONOMER_2388 or MetaCyc_GHSL_2_MONOMER_2389 or MetaCyc_GHSL_2_MONOMER_2390 or MetaCyc_GHSL_2_MONOMER_2391 or MetaCyc_GHSL_2_MONOMER_2392 or MetaCyc_GHSL_2_MONOMER_2393 or MetaCyc_GHSL_2_MONOMER_2394 or MetaCyc_GHSL_2_MONOMER_2395 or MetaCyc_GHSL_2_MONOMER_2396 or MetaCyc_GHSL_2_MONOMER_2397 or MetaCyc_GHSL_2_MONOMER_2398 or MetaCyc_GHSL_2_MONOMER_2399 or MetaCyc_GHSL_2_MONOMER_2400 or MetaCyc_GHSL_2_MONOMER_2401 or MetaCyc_GHSL_2_MONOMER_2402 or MetaCyc_GHSL_2_MONOMER_2403 or MetaCyc_GHSL_2_MONOMER_2404 or MetaCyc_GHSL_2_MONOMER_2405 or MetaCyc_GHSL_2_MONOMER_2406 or MetaCyc_GHSL_2_MONOMER_2407 or MetaCyc_GHSL_2_MONOMER_2408 or MetaCyc_GHSL_2_MONOMER_2409 or MetaCyc_GHSL_2_MONOMER_2410 or MetaCyc_GHSL_2_MONOMER_2411 or MetaCyc_GHSL_2_MONOMER_2412 or MetaCyc_GHSL_2_MONOMER_2413 or MetaCyc_GHSL_2_MONOMER_2414 or MetaCyc_GHSL_2_MONOMER_2415 or MetaCyc_GHSL_2_MONOMER_2416 or MetaCyc_GHSL_2_MONOMER_2417 or MetaCyc_GHSL_2_MONOMER_2418 or MetaCyc_GHSL_2_MONOMER_2419 or MetaCyc_GHSL_2_MONOMER_2420 or MetaCyc_GHSL_2_MONOMER_2421 or MetaCyc_GHSL_2_MONOMER_2422 or MetaCyc_GHSL_2_MONOMER_2423 or MetaCyc_GHSL_2_MONOMER_2424 or MetaCyc_GHSL_2_MONOMER_2425 or MetaCyc_GHSL_2_MONOMER_2426 or MetaCyc_GHSL_2_MONOMER_2427 or MetaCyc_GHSL_2_MONOMER_2428 or MetaCyc_GHSL_2_MONOMER_2429 or MetaCyc_GHSL_2_MONOMER_2430 or MetaCyc_GHSL_2_MONOMER_2431 or MetaCyc_GHSL_2_MONOMER_2432 or MetaCyc_GHSL_2_MONOMER_2433 or MetaCyc_GHSL_2_MONOMER_2434 or MetaCyc_GHSL_2_MONOMER_2435 or MetaCyc_GHSL_2_MONOMER_2436 or MetaCyc_GHSL_2_MONOMER_2437 or MetaCyc_GHSL_2_MONOMER_2438 or MetaCyc_GHSL_2_MONOMER_2439 or MetaCyc_GHSL_2_MONOMER_2440 or MetaCyc_GHSL_2_MONOMER_2441 or MetaCyc_GHSL_2_MONOMER_2442 or MetaCyc_GHSL_2_MONOMER_2443 or MetaCyc_GHSL_2_MONOMER_2444 or MetaCyc_GHSL_2_MONOMER_2445 or MetaCyc_GHSL_2_MONOMER_2446 or MetaCyc_GHSL_2_MONOMER_2447 or MetaCyc_GHSL_2_MONOMER_2448 or MetaCyc_GHSL_2_MONOMER_2449 or MetaCyc_GHSL_2_MONOMER_2450 or MetaCyc_GHSL_2_MONOMER_2451 or MetaCyc_GHSL_2_MONOMER_2452 or MetaCyc_GHSL_2_MONOMER_2453 or MetaCyc_GHSL_2_MONOMER_2454 or MetaCyc_GHSL_2_MONOMER_2455 or MetaCyc_GHSL_2_MONOMER_2456 or MetaCyc_GHSL_2_MONOMER_2457 or MetaCyc_GHSL_2_MONOMER_2458 or MetaCyc_GHSL_2_MONOMER_2459 or MetaCyc_GHSL_2_MONOMER_2460 or MetaCyc_GHSL_2_MONOMER_2461 or MetaCyc_GHSL_2_MONOMER_2462 or MetaCyc_GHSL_2_MONOMER_2463 or MetaCyc_GHSL_2_MONOMER_2464 or MetaCyc_GHSL_2_MONOMER_2465 or MetaCyc_GHSL_2_MONOMER_2466 or MetaCyc_GHSL_2_MONOMER_2467 or MetaCyc_GHSL_2_MONOMER_2468 or MetaCyc_GHSL_2_MONOMER_2469 or MetaCyc_GHSL_2_MONOMER_2470 or MetaCyc_GHSL_2_MONOMER_2471 or MetaCyc_GHSL_2_MONOMER_2472 or MetaCyc_GHSL_2_MONOMER_2473 or MetaCyc_GHSL_2_MONOMER_2474 or MetaCyc_GHSL_2_MONOMER_2475 or MetaCyc_GHSL_2_MONOMER_2476 or MetaCyc_GHSL_2_MONOMER_2477 or MetaCyc_GHSL_2_MONOMER_2478 or MetaCyc_GHSL_2_MONOMER_2479 or MetaCyc_GHSL_2_MONOMER_2480 or MetaCyc_GHSL_2_MONOMER_2481 or MetaCyc_GHSL_2_MONOMER_2482 or MetaCyc_GHSL_2_MONOMER_2483 or MetaCyc_GHSL_2_MONOMER_2484 or MetaCyc_GHSL_2_MONOMER_2485 or MetaCyc_GHSL_2_MONOMER_2486 or MetaCyc_GHSL_2_MONOMER_2487 or MetaCyc_GHSL_2_MONOMER_2488 or MetaCyc_GHSL_2_MONOMER_2489 or MetaCyc_GHSL_2_MONOMER_2490 or MetaCyc_GHSL_2_MONOMER_2491 or MetaCyc_GHSL_2_MONOMER_2492 or MetaCyc_GHSL_2_MONOMER_2493 or MetaCyc_GHSL_2_MONOMER_2494 or MetaCyc_GHSL_2_MONOMER_2495 or MetaCyc_GHSL_2_MONOMER_2496 or MetaCyc_GHSL_2_MONOMER_2497 or MetaCyc_GHSL_2_MONOMER_2498 or MetaCyc_GHSL_2_MONOMER_2499 or MetaCyc_GHSL_2_MONOMER_2500 or MetaCyc_GHSL_2_MONOMER_2501 or MetaCyc_GHSL_2_MONOMER_2502 or MetaCyc_GHSL_2_MONOMER_2503 or MetaCyc_GHSL_2_MONOMER_2504 or MetaCyc_GHSL_2_MONOMER_2505 or MetaCyc_GHSL_2_MONOMER_2506 or MetaCyc_GHSL_2_MONOMER_2507 or MetaCyc_GHSL_2_MONOMER_2508 or MetaCyc_GHSL_2_MONOMER_2509 or MetaCyc_GHSL_2_MONOMER_2510 or MetaCyc_GHSL_2_MONOMER_2511 or MetaCyc_GHSL_2_MONOMER_2512 or MetaCyc_GHSL_2_MONOMER_2513 or MetaCyc_GHSL_2_MONOMER_2514 or MetaCyc_GHSL_2_MONOMER_2515 or MetaCyc_GHSL_2_MONOMER_2516 or MetaCyc_GHSL_2_MONOMER_2517 or MetaCyc_GHSL_2_MONOMER_2518 or MetaCyc_GHSL_2_MONOMER_2519 or MetaCyc_GHSL_2_MONOMER_2520 or MetaCyc_GHSL_2_MONOMER_2521 or MetaCyc_GHSL_2_MONOMER_2522 or MetaCyc_GHSL_2_MONOMER_2523 or MetaCyc_GHSL_2_MONOMER_2524 or MetaCyc_GHSL_2_MONOMER_2525 or MetaCyc_GHSL_2_MONOMER_2526 or MetaCyc_GHSL_2_MONOMER_2527 or MetaCyc_GHSL_2_MONOMER_2528 or MetaCyc_GHSL_2_MONOMER_2529 or MetaCyc_GHSL_2_MONOMER_2530 or MetaCyc_GHSL_2_MONOMER_2531 or MetaCyc_GHSL_2_MONOMER_2532 or MetaCyc_GHSL_2_MONOMER_2533 or MetaCyc_GHSL_2_MONOMER_2534 or MetaCyc_GHSL_2_MONOMER_2535 or MetaCyc_GHSL_2_MONOMER_2536 or MetaCyc_GHSL_2_MONOMER_2537 or MetaCyc_GHSL_2_MONOMER_2538 or MetaCyc_GHSL_2_MONOMER_2539 or MetaCyc_GHSL_2_MONOMER_2540 or MetaCyc_GHSL_2_MONOMER_2541 or MetaCyc_GHSL_2_MONOMER_2542 or MetaCyc_GHSL_2_MONOMER_2543 or MetaCyc_GHSL_2_MONOMER_2544 or MetaCyc_GHSL_2_MONOMER_2545 or MetaCyc_GHSL_2_MONOMER_2546 or MetaCyc_GHSL_2_MONOMER_2547 or MetaCyc_GHSL_2_MONOMER_2548 or MetaCyc_GHSL_2_MONOMER_2549 or MetaCyc_GHSL_2_MONOMER_2550 or MetaCyc_GHSL_2_MONOMER_2551 or MetaCyc_GHSL_2_MONOMER_2552 or MetaCyc_GHSL_2_MONOMER_2553 or MetaCyc_GHSL_2_MONOMER_2554 or MetaCyc_GHSL_2_MONOMER_2555 or MetaCyc_GHSL_2_MONOMER_2556 or MetaCyc_GHSL_2_MONOMER_2557 or MetaCyc_GHSL_2_MONOMER_2558 or MetaCyc_GHSL_2_MONOMER_2559 or MetaCyc_GHSL_2_MONOMER_2560 or MetaCyc_GHSL_2_MONOMER_2561 or MetaCyc_GHSL_2_MONOMER_2562 or MetaCyc_GHSL_2_MONOMER_2563 or MetaCyc_GHSL_2_MONOMER_2564 or MetaCyc_GHSL_2_MONOMER_2565 or MetaCyc_GHSL_2_MONOMER_2566 or MetaCyc_GHSL_2_MONOMER_2567 or MetaCyc_GHSL_2_MONOMER_2568 or MetaCyc_GHSL_2_MONOMER_2569 or MetaCyc_GHSL_2_MONOMER_2570 or MetaCyc_GHSL_2_MONOMER_2571 or MetaCyc_GHSL_2_MONOMER_2572 or MetaCyc_GHSL_2_MONOMER_2573 or MetaCyc_GHSL_2_MONOMER_2574 or MetaCyc_GHSL_2_MONOMER_2575 or MetaCyc_GHSL_2_MONOMER_2576 or MetaCyc_GHSL_2_MONOMER_2577 or MetaCyc_GHSL_2_MONOMER_2578 or MetaCyc_GHSL_2_MONOMER_2579 or MetaCyc_GHSL_2_MONOMER_2580 or MetaCyc_GHSL_2_MONOMER_2581 or MetaCyc_GHSL_2_MONOMER_2582 or MetaCyc_GHSL_2_MONOMER_2583 or MetaCyc_GHSL_2_MONOMER_2584 or MetaCyc_GHSL_2_MONOMER_2585 or MetaCyc_GHSL_2_MONOMER_2586 or MetaCyc_GHSL_2_MONOMER_2587 or MetaCyc_GHSL_2_MONOMER_2588 or MetaCyc_GHSL_2_MONOMER_2589 or MetaCyc_GHSL_2_MONOMER_2590 or MetaCyc_GHSL_2_MONOMER_2591 or MetaCyc_GHSL_2_MONOMER_2592 or MetaCyc_GHSL_2_MONOMER_2593 or MetaCyc_GHSL_2_MONOMER_2594 or MetaCyc_GHSL_2_MONOMER_2595 or MetaCyc_GHSL_2_MONOMER_2596 or MetaCyc_GHSL_2_MONOMER_2597 or MetaCyc_GHSL_2_MONOMER_2598 or MetaCyc_GHSL_2_MONOMER_2599 or MetaCyc_GHSL_2_MONOMER_2600 or MetaCyc_GHSL_2_MONOMER_2601 or MetaCyc_GHSL_2_MONOMER_2602 or MetaCyc_GHSL_2_MONOMER_2603 or MetaCyc_GHSL_2_MONOMER_2604 or MetaCyc_GHSL_2_MONOMER_2605 or MetaCyc_GHSL_2_MONOMER_2606 or MetaCyc_GHSL_2_MONOMER_2607 or MetaCyc_GHSL_2_MONOMER_2608 or MetaCyc_GHSL_2_MONOMER_2609 or MetaCyc_GHSL_2_MONOMER_2610 or MetaCyc_GHSL_2_MONOMER_2611 or MetaCyc_GHSL_2_MONOMER_2612 or MetaCyc_GHSL_2_MONOMER_2613 or MetaCyc_GHSL_2_MONOMER_2614 or MetaCyc_GHSL_2_MONOMER_2615 or MetaCyc_GHSL_2_MONOMER_2616 or MetaCyc_GHSL_2_MONOMER_2617 or MetaCyc_GHSL_2_MONOMER_2618 or MetaCyc_GHSL_2_MONOMER_2619 or MetaCyc_GHSL_2_MONOMER_2620 or MetaCyc_GHSL_2_MONOMER_2621 or MetaCyc_GHSL_2_MONOMER_2622 or MetaCyc_GHSL_2_MONOMER_2623 or MetaCyc_GHSL_2_MONOMER_2624 or MetaCyc_GHSL_2_MONOMER_2625 or MetaCyc_GHSL_2_MONOMER_2626 or MetaCyc_GHSL_2_MONOMER_2627 or MetaCyc_GHSL_2_MONOMER_2628 or MetaCyc_GHSL_2_MONOMER_2629 or MetaCyc_GHSL_2_MONOMER_2630 or MetaCyc_GHSL_2_MONOMER_2631 or MetaCyc_GHSL_2_MONOMER_2632 or MetaCyc_GHSL_2_MONOMER_2633 or MetaCyc_GHSL_2_MONOMER_2634 or MetaCyc_GHSL_2_MONOMER_2635 or MetaCyc_GHSL_2_MONOMER_2636 or MetaCyc_GHSL_2_MONOMER_2637 or MetaCyc_GHSL_2_MONOMER_2638 or MetaCyc_GHSL_2_MONOMER_2639 or MetaCyc_GHSL_2_MONOMER_2640 or MetaCyc_GHSL_2_MONOMER_2641 or MetaCyc_GHSL_2_MONOMER_2642 or MetaCyc_GHSL_2_MONOMER_2643 or MetaCyc_GHSL_2_MONOMER_2644 or MetaCyc_GHSL_2_MONOMER_2645 or MetaCyc_GHSL_2_MONOMER_2646 or MetaCyc_GHSL_2_MONOMER_2647 or MetaCyc_GHSL_2_MONOMER_2648 or MetaCyc_GHSL_2_MONOMER_2649 or MetaCyc_GHSL_2_MONOMER_2650 or MetaCyc_GHSL_2_MONOMER_2651 or MetaCyc_GHSL_2_MONOMER_2652 or MetaCyc_GHSL_2_MONOMER_2653 or MetaCyc_GHSL_2_MONOMER_2654 or MetaCyc_GHSL_2_MONOMER_2655 or MetaCyc_GHSL_2_MONOMER_2656 or MetaCyc_GHSL_2_MONOMER_2657 or MetaCyc_GHSL_2_MONOMER_2658 or MetaCyc_GHSL_2_MONOMER_2659 or MetaCyc_GHSL_2_MONOMER_2660 or MetaCyc_GHSL_2_MONOMER_2661 or MetaCyc_GHSL_2_MONOMER_2662 or MetaCyc_GHSL_2_MONOMER_2663 or MetaCyc_GHSL_2_MONOMER_2664 or MetaCyc_GHSL_2_MONOMER_2665 or MetaCyc_GHSL_2_MONOMER_2666 or MetaCyc_GHSL_2_MONOMER_2667 or MetaCyc_GHSL_2_MONOMER_2668 or MetaCyc_GHSL_2_MONOMER_2669 or MetaCyc_GHSL_2_MONOMER_2670 or MetaCyc_GHSL_2_MONOMER_2671 or MetaCyc_GHSL_2_MONOMER_2672 or MetaCyc_GHSL_2_MONOMER_2673 or MetaCyc_GHSL_2_MONOMER_2674 or MetaCyc_GHSL_2_MONOMER_2675 or MetaCyc_GHSL_2_MONOMER_2676 or MetaCyc_GHSL_2_MONOMER_2677 or MetaCyc_GHSL_2_MONOMER_2678 or MetaCyc_GHSL_2_MONOMER_2679 or MetaCyc_GHSL_2_MONOMER_2680 or MetaCyc_GHSL_2_MONOMER_2681 or MetaCyc_GHSL_2_MONOMER_2682 or MetaCyc_GHSL_2_MONOMER_2683 or MetaCyc_GHSL_2_MONOMER_2684 or MetaCyc_GHSL_2_MONOMER_2685 or MetaCyc_GHSL_2_MONOMER_2686 or MetaCyc_GHSL_2_MONOMER_2687 or MetaCyc_GHSL_2_MONOMER_2688 or MetaCyc_GHSL_2_MONOMER_2689 or MetaCyc_GHSL_2_MONOMER_2690 or MetaCyc_GHSL_2_MONOMER_2691 or MetaCyc_GHSL_2_MONOMER_2692 or MetaCyc_GHSL_2_MONOMER_2693 or MetaCyc_GHSL_2_MONOMER_2694